Phenylalanine metabolism in Saccharomyces cerevisiae S288C
Subsystem of The Consensus Genome-Scale Metabolic Model of Yeast (hongzhonglu/digital_cell_course), a genome-scale metabolic model of Saccharomyces cerevisiae S288C. It holds 3 reactions and 5 genes.

reaction | equation | compartment | EC | gene rule | PMID
r_0169: aldehyde dehydrogenase (2-phenylethanol, NAD) | H+ + NADH + phenylacetaldehyde => 2-phenylethanol + NAD | cytoplasm | 1.1.1.-, 1.1.1.1, 1.1.1.284 | ADH5 [YBR145W] or SFA1 [YDL168W] or ADH1 [YOL086C] | 12702265
r_0170: aldehyde dehydrogenase (2-phenylethanol, NAD) | H+ + NADH + phenylacetaldehyde => 2-phenylethanol + NAD | mitochondrion | 1.1.1.1 | ADH4 [YGL256W] or ADH3 [YMR083W] | 12499363
r_4568: R06790 | H+ + phenylacetic acid => 4-hydroxyphenyl acetate | cytoplasm | - | - | -